AGORA2 Escherichia coli KTE55: Nucleotide interconversion
Organism: Escherichia coli KTE55
86 reactions and 76 genes.

reaction | equation | compartment | EC | gene rule | PMID
23PDE2: 2,3-Cyclic UMP 3-nucleotidohydrolase | 2,3-cyclic UMP(1-) + H2O -> 3-UMP(2-) + H+ | cytosol | 3.1.4.16 | A1SI_RS23045 | -
23PDE4: 2,3-Cyclic CMP 3-nucleotidohydrolase | 2,3-Cyclic CMP + H2O -> 3-cmp + H+ | cytosol | 3.1.4.16 | A1SI_RS23045 | -
23PDE7: 2,3-Cyclic AMP 3-nucleotidohydrolase | 2,3-Cyclic AMP + H2O -> 3-AMP(2-) + H+ | cytosol | 3.1.4.16 | A1SI_RS23045 | -
23PDE9: 2,3-Cyclic GMP 3-nucleotidohydrolase | 2,3-Cyclic GMP + H2O -> 3-GMP + H+ | cytosol | 3.1.4.16 | A1SI_RS23045 | -
ADK1: Adenylate Kinase | AMP + ATP <-> 2 ADP | cytosol | 2.7.4.3 | 1182662.3.1211_17.peg | -
ADK3: Adentylate Kinase (GTP) | AMP + GTP <-> ADP + GDP | cytosol | 2.7.4.10, 2.7.4.4 | 1182662.3.1211_17.peg | -
ADNCYC: Adenylate Cyclase | ATP -> 3,5-cyclic AMP(1-) + Diphosphate | cytosol | 4.6.1.1 | (A1SI_RS00925 or A1SI_RS04770 or WP_000281691.1) or (A1SI_RS04770 or A1SI_RS00925 or WP_000281691.1) | -
PDE1: 3, 5-Cyclic-Nucleotide Phosphodiesterase | 3,5-cyclic AMP(1-) + H2O -> AMP + H+ | cytosol | 3.1.4.17, 3.1.4.53 | A1SI_RS04885 | -
ADPRDP: ADPribose Diphosphatase | ADPribose + H2O -> AMP + 2 H+ + alpha-D-Ribose 5-phosphate | cytosol | 3.6.1.13 | WP_000917117.1 or A1SI_RS04875 | -
AMPN: AMP nucleosidase | AMP + H2O -> Adenine + alpha-D-Ribose 5-phosphate | cytosol | 3.2.2.4 | A1SI_RS10945 or WP_001060232.1 | -
ADD: adenine deaminase | Adenine + H2O + H+ -> Hypoxanthine + Ammonium | cytosol | 3.5.4.2 | A1SI_RS01540 or WP_001065732.1 | -
HXAND: hypoxanthine dehydrogenase | H2O + Hypoxanthine + NAD+ -> H+ + NADH + Xanthine | cytosol | 1.17.1.4 | A1SI_RS05900 or A1SI_RS05895 or A1SI_RS05890 | -
PUNP7: Purine-Nucleoside Phosphorylase (Xanthosine) | phosphate + xanthosine <-> alpha-D-Ribose 1-phosphate + Xanthine | cytosol | 2.4.2.-, 2.4.2.1 | A1SI_RS21545 or A1SI_RS08450 or (WP_000224879.1 or WP_000283879.1) | -
PUNP1: Purine-Nucleoside Phosphorylase (Adenosine) | Adenosine + phosphate <-> Adenine + alpha-D-Ribose 1-phosphate | cytosol | 2.4.2.1 | A1SI_RS21545 or A1SI_RS08450 or (WP_000283879.1 or WP_000224879.1) | -
AP4AH: Ap4A hydrolase | P(1),P(4)-bis(5-adenosyl) tetraphosphate(4-) + H2O -> 2 ADP + 2 H+ | cytosol | 3.6.1.41 | A1SI_RS21210 | -
BPNT: 3, 5-Bisphosphate Nucleotidase | H2O + adenosine 3,5-bismonophosphate(4-) -> AMP + phosphate | cytosol | 3.1.3.7, 3.1.3.97 | A1SI_RS23040 | -
CNNH: 3,5-Cyclic-nucleotide 5-nucleotidohydrolase | 3,5-Cyclic nucleotide + H2O <-> Nucleoside 5-phosphate | cytosol | - | A1SI_RS04885 | -
CYTDK1: ATPcytidine 5-Phosphotransferase | ATP + Cytidine -> ADP + CMP + H+ | cytosol | 2.7.1.213, 2.7.1.48 | A1SI_RS10290 or WP_001295424.1 or (WP_000808350.1 or A1SI_RS06255) | -
CYTDK2: cytidine kinase (GTP) | Cytidine + GTP -> CMP + GDP + H+ | cytosol | 2.7.1.213, 2.7.1.48 | A1SI_RS10290 or WP_001295424.1 or (A1SI_RS06255 or WP_000808350.1) | -
CYTK1: Cytidylate Kinase (CMP) | ATP + CMP <-> ADP + CDP | cytosol | 2.7.4.14, 2.7.4.25 | A1SI_RS16375 or WP_000125016.1 | -
ADK5: adenylate kinase (CTP) | AMP + CTP <-> ADP + CDP | cytosol | - | 1182662.3.1211_17.peg | -
NDPK3: Nucleoside-Diphosphate Kinase (ATP:CDP) | ATP + CDP <-> ADP + CTP | cytosol | 2.7.4.6 | A1SI_RS07980 or WP_000963841.1 | -
DCTPD2: dCTP deaminase | CTP + H2O + H+ -> Ammonium + UTP | cytosol | 3.5.4.13 | WP_001234777.1 or A1SI_RS10295 | -
CTPS1: CTP Synthase (NH3) | ATP + Ammonium + UTP -> ADP + CTP + 2 H+ + phosphate | cytosol | 6.3.4.2 | A1SI_RS06370 or (A1SI_RS04250 or WP_000207671.1) | -
RNTR3: ribonucleoside-triphosphate reductase (CTP) | CTP + Reduced thioredoxin -> dCTP + H2O + Oxidized thioredoxin | cytosol | 1.17.4.2 | A1SI_RS22945 | -
ADK8: adenylate kinase (dCTP) | AMP + dCTP <-> ADP + dCDP | cytosol | - | 1182662.3.1211_17.peg | -
CYTK2: Cytidylate Kinase (dCMP) | ATP + dCMP <-> ADP + dCDP | cytosol | 2.7.4.13, 2.7.4.14, 2.7.4.25 | WP_000125016.1 or A1SI_RS16375 | -
NDPK7: Nucleoside-Diphosphate Kinase (ATP:dCDP) | ATP + dCDP <-> ADP + dCTP | cytosol | 2.7.4.6 | A1SI_RS07980 or WP_000963841.1 | -
DCTPD: dCTP deaminase | dCTP + H2O + H+ -> dUTP + Ammonium | cytosol | 3.5.4.13 | A1SI_RS10295 or WP_001234777.1 | -
ADK11: adenylate kinase (dUTP) | AMP + dUTP <-> ADP + dUDP | cytosol | - | 1182662.3.1211_17.peg | -
NDPK6: Nucleoside-Diphosphate Kinase (ATP:dUDP) | ATP + dUDP <-> ADP + dUTP | cytosol | 2.7.4.6 | A1SI_RS07980 or WP_000963841.1 | -
URIDK3: ATP:dUMP Phosphotransferase | ATP + dUMP <-> ADP + dUDP | cytosol | 3.2.1.18 | A1SI_RS23670 or A1SI_RS01675 or WP_001295237.1 | -
CYTDK4: UTPcytidine 5-phosphotransferase | Cytidine + UTP -> CMP + H+ + UDP | cytosol | 2.7.1.48 | A1SI_RS10290 or WP_001295424.1 or (A1SI_RS06255 or WP_000808350.1) | -
NDPK2: Nucleoside-Diphosphate Kinase (ATP:UDP) | ATP + UDP <-> ADP + UTP | cytosol | 2.7.4.6 | 1182662.3.3453_16.peg | -
RNTR4: ribonucleoside-triphosphate reductase (UTP) | Reduced thioredoxin + UTP -> dUTP + H2O + Oxidized thioredoxin | cytosol | 1.17.4.2 | A1SI_RS22945 | -
UTPATPT: Uridine triphosphate:AMP phosphotransferase | AMP + UTP <-> ADP + UDP | cytosol | 2.7.4.10 | 1182662.3.1211_17.peg | -
RNDR3: Ribonucleoside-Diphosphate Reductase (CDP) | CDP + Reduced thioredoxin -> dCDP + H2O + Oxidized thioredoxin | cytosol | 1.17.4.1 | A1SI_RS09470 or (A1SI_RS07150 and A1SI_RS07155 and A1SI_RS07145) or A1SI_RS09475 | -
DGK1: Deoxyguanylate Kinase (dGMP:ATP) | ATP + dGMP <-> ADP + dGDP | cytosol | 2.7.4.12, 2.7.4.13, 2.7.4.8 | (WP_001295237.1 or A1SI_RS01675 or A1SI_RS23670) or (A1SI_RS01675 or A1SI_RS23670 or WP_001295237.1) | -
ADK9: adenylate kinase (dGTP) | AMP + dGTP <-> ADP + dGDP | cytosol | - | 1182662.3.1211_17.peg | -
NDPK5: Nucleoside-Diphosphate Kinase (ATP:dGDP) | ATP + dGDP <-> ADP + dGTP | cytosol | 2.7.4.6 | A1SI_RS07980 or WP_000963841.1 | -
NTPTP1: Nucleoside triphosphate tripolyhydrolase | dGTP + H2O -> Deoxyguanosine + triphosphate(5-) | cytosol | 3.1.5.1 | WP_000057086.1 | -
ADK2: adenylate kinase (Inorganic triphosphate) | AMP + triphosphate(5-) <-> ADP + Diphosphate | cytosol | 2.7.4.3 | A1SI_RS18495 or WP_001331495.1 | -
DURIK1: Deoxyuridine Kinase (ATP:Deoxyuridine) | ATP + Deoxyuridine -> ADP + dUMP + H+ | cytosol | 2.7.1.145, 2.7.1.21 | (A1SI_RS14365 or WP_000068076.1) or WP_001173653.1 | -
TMDS: Thymidylate Synthase | dUMP + 5,10-Methylenetetrahydrofolate -> 7,8-Dihydrofolate + dTMP | cytosol | 2.1.1.45 | 1182662.3.3875_20.peg | -
DTMPK: DTMP Kinase | ATP + dTMP -> ADP + dTDP | cytosol | 2.7.4.12, 2.7.4.13, 2.7.4.9 | WP_001257012.1 or A1SI_RS15280 | -
ADK10: adenylate kinase (dTTP) | AMP + dTTP <-> ADP + dTDP | cytosol | - | 1182662.3.1211_17.peg | -
NDPK4: Nucleoside-Diphosphate Kinase (ATP:dTDP) | ATP + dTDP <-> ADP + dTTP | cytosol | 2.7.4.6 | A1SI_RS07980 or WP_000963841.1 | -
DURIPP: Deoxyuridine Phosphorylase | Deoxyuridine + phosphate <-> 2-Deoxy-D-ribose 1-phosphate + uracil | cytosol | 2.4.2.1, 2.4.2.2, 2.4.2.3, 2.4.2.4 | A1SI_RS21545 or (WP_000224879.1 or WP_000283879.1) | -
GTPDPDP: guanosine-5-triphosphate,3-diphosphate diphosphatase | Guanosine 3-diphosphate 5-triphosphate + H2O -> H+ + phosphate + Guanosine 3,5-bis(diphosphate) | cytosol | 3.6.1.40 | WP_001314257.1 or A1SI_RS01060 | -
PPGPPDP: guanosine-3,5-bis(diphosphate) 3-diphosphatase | H2O + Guanosine 3,5-bis(diphosphate) -> GDP + Diphosphate | cytosol | 3.1.7.2 | A1SI_RS01665 or A1SI_RS06350 | -
INSH: Inosine hydrolase | H2O + Inosine -> Hypoxanthine + D-ribose | cytosol | 3.2.2.8 | A1SI_RS09835 or A1SI_RS21320 | -
NDPK1: Nucleoside-Diphosphate Kinase (ATP:GDP) | ATP + GDP <-> ADP + GTP | cytosol | 2.7.4.6 | A1SI_RS07980 or WP_000963841.1 | -
NDPK10: Nucleoside-Diphosphate Kinase (ATP:DIDP) | ATP + dIDP <-> ADP + dITP(4-) | cytosol | 2.7.4.6 | WP_000963841.1 | -
NPPH: ATP:nucleoside-phosphate phosphotransferase | ATP + Nucleoside phosphate <-> ADP + Nucleoside diphosphate | cytosol | - | A1SI_RS01675 or A1SI_RS23670 or WP_001295237.1 | -
NTD6: 5-Nucleotidase (dAMP) | dAMP(2-) + H2O -> 2-deoxyadenosine + phosphate | cytosol | 3.1.3.5, 3.1.3.89 | A1SI_RS00185 or A1SI_RS00170 or A1SI_RS18465 or A1SI_RS00180 | -
DADA: Deoxyadenosine Deaminase | 2-deoxyadenosine + H2O + H+ -> Deoxyinosine + Ammonium | cytosol | 3.5.4.4 | A1SI_RS12705 or WP_000567511.1 | -
NTD7: 5-Nucleotidase (AMP) | AMP + H2O -> Adenosine + phosphate | cytosol | 3.1.3.5 | A1SI_RS00180 or A1SI_RS18465 or A1SI_RS00185 or A1SI_RS00170 | -
ADNK1: Adenosine Kinase | Adenosine + ATP -> ADP + AMP + H+ | cytosol | 2.7.1.20, 2.7.1.74 | A1SI_RS20955 or WP_001269535.1 | -
NTD8: 5-Nucleotidase (dGMP) | dGMP + H2O -> Deoxyguanosine + phosphate | cytosol | 3.1.3.5, 3.1.3.89 | A1SI_RS00180 or A1SI_RS18465 or A1SI_RS00185 or A1SI_RS00170 | -
PDE4: 3, 5-Cyclic-Nucleotide Phosphodiesterase | 3,5-cyclic GMP(1-) + H2O -> GMP + H+ | cytosol | 3.1.4.17, 3.1.4.35 | A1SI_RS04885 | -
GK1: Guanylate Kinase (GMP:ATP) | ATP + GMP <-> ADP + GDP | cytosol | 2.7.4.8 | (WP_001295237.1 or A1SI_RS23670 or A1SI_RS01675) or (A1SI_RS23670 or A1SI_RS01675 or WP_001295237.1) | -
GK2: guanylate kinase (GMPdATP) | dATP + GMP <-> dADP + GDP | cytosol | 2.7.4.8 | WP_001295237.1 or A1SI_RS01675 or A1SI_RS23670 | -
ADK7: adenylate kinase (dATP) | AMP + dATP <-> ADP + dADP | cytosol | - | 1182662.3.1211_17.peg | -
NDPK8: Nucleoside-Diphosphate Kinase (ATP:dADP) | ATP + dADP <-> ADP + dATP | cytosol | 2.7.4.6 | A1SI_RS07980 or WP_000963841.1 | -
r0345: ATP:AMP Phosphotransferase Ec:2.7.4.11 | ATP + dAMP(2-) <-> ADP + dADP | cytosol | 2.7.4.11 | WP_001331495.1 or A1SI_RS18495 | -
GMPR: GMP Reductase | GMP + 2 H+ + NADPH -> IMP + NADP+ + Ammonium | cytosol | 1.7.1.7 | 1182662.3.714.peg | -
ADSS: Adenylosuccinate Synthase | L-aspartate + GTP + IMP -> N6-(1,2-Dicarboxyethyl)-AMP + GDP + 2 H+ + phosphate | cytosol | 6.3.4.4 | 1182662.3.206.peg | -
IMPD: IMP Dehydrogenase | H2O + IMP + NAD+ -> H+ + NADH + Xanthosine 5-phosphate | cytosol | 1.1.1.205 | 1182662.3.3439_19.peg | -
GMPS2: GMP Synthase | ATP + L-glutamine + H2O + Xanthosine 5-phosphate -> AMP + L-glutamate + GMP + 2 H+ + Diphosphate | cytosol | 6.3.5.2 | 1182662.3.3440_17.peg | -
NTD9: 5-Nucleotidase (GMP) | GMP + H2O -> Guanosine + phosphate | cytosol | 3.1.3.5 | A1SI_RS00180 or A1SI_RS18465 or A1SI_RS00185 or A1SI_RS00170 | -
GNNUC: Guanosine ribohydrolase | Guanosine + H2O -> Guanine + D-ribose | cytosol | 3.2.2.1 | A1SI_RS09835 or A1SI_RS21320 | -
GSNK: guanosine kinase | ATP + Guanosine -> ADP + GMP + H+ | cytosol | 2.7.1.73 | A1SI_RS18480 | -
r1384: Guanosine Aminohydrolase | Guanosine + H2O + H+ <-> Ammonium + xanthosine | cytosol | 3.5.4.15 | A1SI_RS10490 | -
XTSNH: Xanthosine hydrolase | H2O + xanthosine -> D-ribose + Xanthine | cytosol | 3.2.2.8 | A1SI_RS21320 or A1SI_RS09835 | -
NTD10: 5-Nucleotidase (XMP) | H2O + Xanthosine 5-phosphate -> phosphate + xanthosine | cytosol | 3.1.3.5 | A1SI_RS00185 or A1SI_RS00170 or A1SI_RS18465 or A1SI_RS00180 | -
RNDR1: Ribonucleoside-Diphosphate Reductase (ADP) | ADP + Reduced thioredoxin -> dADP + H2O + Oxidized thioredoxin | cytosol | 1.17.4.1 | A1SI_RS09470 or (A1SI_RS07150 and A1SI_RS07145 and A1SI_RS07155) or A1SI_RS09475 | -
RNDR2: Ribonucleoside-Diphosphate Reductase (GDP) | GDP + Reduced thioredoxin -> dGDP + H2O + Oxidized thioredoxin | cytosol | 1.17.4.1 | A1SI_RS09470 or (A1SI_RS07155 and A1SI_RS07145 and A1SI_RS07150) or A1SI_RS09475 | -
RNDR4: Ribonucleoside-Diphosphate Reductase (UDP) | Reduced thioredoxin + UDP -> dUDP + H2O + Oxidized thioredoxin | cytosol | 1.17.4.1 | A1SI_RS09470 or (A1SI_RS07150 and A1SI_RS07145 and A1SI_RS07155) or A1SI_RS09475 | -
RNTR1: ribonucleoside-triphosphate reductase (ATP) | ATP + Reduced thioredoxin -> dATP + H2O + Oxidized thioredoxin | cytosol | 1.17.4.2 | A1SI_RS22945 | -
RNTR2: ribonucleoside-triphosphate reductase (GTP) | GTP + Reduced thioredoxin -> dGTP + H2O + Oxidized thioredoxin | cytosol | 1.17.4.2 | A1SI_RS22945 | -
SADT: Sulfate Adenylyltransferase | ATP + H+ + sulfate -> 5-adenylyl sulfate(2-) + Diphosphate | cytosol | 2.7.7.4 | 1182662.3.3769_9.peg or 1182662.3.3770_10.peg | -
ADSK: Adenylyl-Sulfate Kinase | 5-adenylyl sulfate(2-) + ATP -> ADP + H+ + Phosphoadenosine phosphosulfate | cytosol | 2.7.1.25 | 1182662.3.3768.peg | -
TMDK1: Thymidine Kinase (ATP:Thymidine) | ATP + Thymidine -> ADP + dTMP + H+ | cytosol | 2.7.1.145, 2.7.1.21 | (WP_000068076.1 or A1SI_RS14365) or WP_001173653.1 | -
UMPK: UMP Kinase | ATP + UMP <-> ADP + UDP | cytosol | 2.7.4.14, 2.7.4.22, 2.7.4.4 | (A1SI_RS18495 or WP_001331495.1) or (WP_001295237.1 or A1SI_RS23670 or A1SI_RS01675) | -
CYTDK3: ITPcytidine 5-phosphotransferase | Cytidine + ITP(3-) -> CMP + H+ + IDP(3-) | cytosol | 2.7.4.14 | (WP_000125016.1 or A1SI_RS16375) or (WP_000808350.1 or A1SI_RS06255) | -
NDPK9: Nucleoside-Diphosphate Kinase (ATP:IDP) | ATP + IDP(3-) <-> ADP + ITP(3-) | cytosol | 2.7.4.6 | A1SI_RS07980 or WP_000963841.1 | -